S. cerevisiae genome-scale model (bheavner/yeast_models): Galactose metabolism
Organism: Saccharomyces cerevisiae
20 reactions.

1. Probable alpha-glucosidase FSP2, EC 3.2.1.20
   maltose → 2 alpha-D-glucose  (cytoplasm)

2. Probable alpha-glucosidase FSP2, EC 3.2.1.20
   6-O-(alpha-D-Galactopyranosyl)-D-glucopyranose → alpha-D-glucose + D-galactose  (cytoplasm)

3. Galactokinase, EC 2.7.1.6
   ATP + D-galactose → ADP + D-galactose 1-phosphate  (cytoplasm)

4. Galactose-1-phosphate uridylyltransferase, EC 2.7.7.12
   D-galactose 1-phosphate + UTP ⇌ diphosphate + UDP-D-galactose  (cytoplasm)

5. UDP-glucose 4-epimerase, EC 5.1.3.2
   UDP-D-galactose ⇌ UDP-glucose  (cytoplasm)

6. Galactose-1-phosphate uridylyltransferase, EC 2.7.7.12
   D-galactose 1-phosphate + UDP-glucose ⇌ D-glucose 1-phosphate + UDP-D-galactose  (cytoplasm)

7. UTP--glucose-1-phosphate uridylyltransferase, EC 2.7.7.9
   D-glucose 1-phosphate + UTP ⇌ diphosphate + UDP-glucose  (cytoplasm)

8. Probable UTP--glucose-1-phosphate uridylyltransferase, EC 2.7.7.9
   D-glucose 1-phosphate + UTP ⇌ diphosphate + UDP-glucose  (cytoplasm)

9. Alpha-galactosidase, EC 3.2.1.22
   1-alpha-D-galactosyl-myo-inositol ⇌ D-galactose + myo-inositol  (cytoplasm)

10. Alpha-galactosidase, EC 3.2.1.22
   epimelibiose ⇌ alpha-D-mannose + D-galactose  (cytoplasm)

11. Alpha-galactosidase, EC 3.2.1.22
   3-O-beta-D-galactosyl-sn-glycerol ⇌ D-galactose + glycerol  (cytoplasm)

12. Alpha-galactosidase, EC 3.2.1.22
   melibiitol ⇌ D-galactose + D-sorbitol  (cytoplasm)

13. Alpha-glucosidase MAL12, EC 3.2.1.20
   maltose → 2 alpha-D-glucose  (cytoplasm)

14. Alpha-glucosidase MAL32, EC 3.2.1.20
   maltose → 2 alpha-D-glucose  (cytoplasm)

15. Alpha-galactosidase, EC 3.2.1.22
   melibiose → alpha-D-glucose + D-galactose  (cytoplasm)

16. Alpha-galactosidase, EC 3.2.1.22
   alpha-D-fucosides → alpha-D-glucose + D-galactose  (cytoplasm)

17. Alpha-galactosidase, EC 3.2.1.22
   raffinose → D-galactose + sucrose  (cytoplasm)

18. Probable alpha-glucosidase FSP2, EC 3.2.1.20
   maltose → 2 alpha-D-glucose  (cytoplasm)

19. Alpha-glucosidase, EC 3.2.1.20
   maltose → 2 alpha-D-glucose  (cytoplasm)

20. Probable alpha-glucosidase YJL216C, EC 3.2.1.20
   maltose → 2 alpha-D-glucose  (cytoplasm)